One subsystem of Path2Models BMID000000140826, a genome-scale metabolic model of Halothiobacillus neapolitanus (strain ATCC 23641 / c2): 3 reactions and 2 genes.
The model assigns no subsystems; reactions are grouped by the KEGG pathway of their KEGG reaction, so a group may be only a fragment of its pathway. Arrows are two-way because the pipeline did not curate directions.

1. benzene,NADH:oxygene 1,2-oxidoreductase, EC 1.14.12.3
   H(+) + NADH(2-) + benzene + dioxygen <-> cis-1,2-dihydrobenzene-1,2-diol + NAD(+)  (intracellular)
   Genes: Hneap_1197

2. 4-carboxymethylenebut-2-en-4-olide lactonohydrolase, EC 3.1.1.45
   H2O + trans-dienelactone <-> H(+) + maleylacetate  (intracellular)
   Genes: MetaCyc_GIVV_1443_MONOMER

3. 4-Carboxymethylenebut-2-en-4-olide lactonohydrolase, EC 3.1.1.45
   H2O + 4-carboxylatomethylenebut-2-en-4-olide <-> H(+) + maleylacetate  (intracellular)
   Genes: MetaCyc_GIVV_1443_MONOMER

Subsystem: Chlorocyclohexane and chlorobenzene degradation